UDP-N-acetylmuramoyl-pentapeptide biosynthesis II (lysine-containing) in an organism or community that the file does not name
Subsystem of GCA_900537995.1 (dienerlab/2026_strain_course), a genome-scale metabolic model of an organism or community that the file does not name. It holds 11 reactions and 8 genes.

- Phosphoenolpyruvate + UDP-N-acetylglucosamine -> Phosphate + UDP-N-acetylglucosamine enolpyruvate in the cytosol. Phosphoenolpyruvate:UDP-N-acetyl-D-glucosamine 1-carboxyvinyl-transferase (EC 2.5.1.7), encoded by LR027880_1_3402.
- H+ + NADH + UDP-N-acetylglucosamine enolpyruvate -> NAD + UDP-MurNAc in the cytosol. UDP-N-acetylmuramate:NADP+ oxidoreductase (EC 1.3.1.98), encoded by LR027880_1_563.
- ATP + L-Alanine + UDP-MurNAc -> Phosphate + H+ + ADP + UDP-N-acetylmuramoyl-L-alanine in the cytosol. UDP-N-acetylmuramate:L-alanine ligase (ADP-forming) (EC 6.3.2.8), encoded by LR027880_1_3412.
- ATP + D-Glutamate + UDP-N-acetylmuramoyl-L-alanine -> Phosphate + H+ + ADP + UDP-N-acetylmuramoyl-L-alanyl-D-glutamate in the cytosol. UDP-N-acetylmuramoyl-L-alanine:D-glutamate ligase(ADP-forming) (EC 6.3.2.9), encoded by LR027880_1_1620.
- ATP + L-Lysine + UDP-N-acetylmuramoyl-L-alanyl-D-glutamate -> Phosphate + H+ + ADP + UDP-N-acetylmuramoyl-L-alanyl-D-glutamyl-L-lysine in the cytosol. UDP-N-acetylmuramoyl-L-alanyl-D-glutamate:L-lysine gamma-ligase (ADP-forming) (EC 6.3.2.7), encoded by LR027880_1_1372 or LR027880_1_2644.
- ATP + Ala-Ala + UDP-N-acetylmuramoyl-L-alanyl-D-glutamyl-L-lysine -> Phosphate + H+ + ADP + UDP-N-acetylmuramoyl-L-alanyl-D-glutamyl-L-lysyl-D-alanyl-D-alanine in the cytosol. UDP-N-acetylmuramoyl-L-alanyl-D-glutamyl-L-lysine:alanyl-D-alanine ligase (ADP-forming) (EC 6.3.2.10), encoded by LR027880_1_3306.
- ATP + L-Lysine + UDP-N-acetylmuramoyl-L-alanyl-D-glutamate -> Phosphate + H+ + ADP + UDP-N-acetylmuramoyl-L-alanyl-gamma-D-glutamyl-L-lysine in the cytosol. UDP-N-acetylmuramoyl-L-alanyl-D-glutamate:L-lysine ligase (EC 6.3.2.7), encoded by LR027880_1_1372 or LR027880_1_2644.
- ATP + Ala-Ala + UDP-N-acetylmuramoyl-L-alanyl-gamma-D-glutamyl-L-lysine -> Phosphate + H+ + ADP + UDPMurAc(oyl-L-Ala-D-gamma-Glu-L-Lys-D-Ala-D-Ala) in the cytosol. UDP-N-acetylmuramoyl-L-alanyl-D-glutamyl-L-lysine:alanyl-D-alanine (EC 6.3.2.10), encoded by LR027880_1_3306.
- H+ + NADPH + UDP-N-acetylglucosamine enolpyruvate -> NADP + UDP-MurNAc in the cytosol. UDP-N-acetylmuramate:NADP+ oxidoreductase (EC 1.3.1.98), encoded by LR027880_1_563.
- ATP + 2 D-Alanine -> Phosphate + H+ + ADP + Ala-Ala in the cytosol. D-AlanineD-Alanine ligase (ADP-forming) (EC 6.3.2.4), encoded by LR027880_1_3307.
- ATP + Ala-Ala + UDP-N-acetylmuramoyl-L-alanyl-D-gamma-glutamyl-meso-2-6-diaminopimelate -> Phosphate + H+ + ADP + UDP-N-acetylmuramoyl-L-alanyl-D-glutamyl-6-carboxy-L-lysyl-D-alanyl- D-alanine in the cytosol. UDP-N-acetylmuramoyl-L-alanyl-D-glutamyl-meso-2,6-diaminoheptanedioate:D-alanyl-D-alanine ligase(ADP-forming) (EC 6.3.2.10), encoded by LR027880_1_3306.

Genes: LR027880_1_3402, LR027880_1_3307, LR027880_1_1620, LR027880_1_1372, LR027880_1_2644, LR027880_1_563, LR027880_1_3412, LR027880_1_3306